Pathway: Ribosome - Cellulomonas sp. C5510
KEGG pathway celc03010
Organism: Cellulomonas sp. C5510 (Prokaryotes > Bacteria > Actinomycetota > Cellulomonas)
Derived from the reference map by orthology, which does not show that the pathway is active here.
Class: Genetic Information Processing > Translation

[Genes]
* K5O09_05045: 16S ribosomal RNA [K01977]
* K5O09_11110: 16S ribosomal RNA [K01977]
* K5O09_05050: 23S ribosomal RNA [K01980]
* K5O09_11105: 23S ribosomal RNA [K01980]
* rrf (K5O09_05055): 5S ribosomal RNA [K01985]
* rrf (K5O09_11100): 5S ribosomal RNA [K01985]
* rpsA (K5O09_10510): 30S ribosomal protein S1 [K02945]
* rpsB (K5O09_11925): 30S ribosomal protein S2 [K02967]
* rpsC (K5O09_14895): 30S ribosomal protein S3 [K02982]
* rpsD (K5O09_10215): 30S ribosomal protein S4 [K02986]
* rpsE (K5O09_14840): 30S ribosomal protein S5 [K02988]
* rpsF (K5O09_18305): 30S ribosomal protein S6 [K02990]
* rpsG (K5O09_14950): 30S ribosomal protein S7 [K02992]
* rpsH (K5O09_14855): 30S ribosomal protein S8 [K02994]
* rpsI (K5O09_14745): 30S ribosomal protein S9 [K02996]
* rpsJ (K5O09_14930): 30S ribosomal protein S10 [K02946]
* rpsK (K5O09_14790): 30S ribosomal protein S11 [K02948]
* rpsL (K5O09_14955): 30S ribosomal protein S12 [K02950]
* rpsM (K5O09_14795): 30S ribosomal protein S13 [K02952]
* rpsN (K5O09_04720): 30S ribosomal protein S14 [K02954]
* K5O09_14860: type Z 30S ribosomal protein S14 [K02954]
* rpsO (K5O09_11795): 30S ribosomal protein S15 [K02956]
* rpsP (K5O09_11995): 30S ribosomal protein S16 [K02959]
* rpsQ (K5O09_14880): 30S ribosomal protein S17 [K02961]
* rpsR (K5O09_18295): 30S ribosomal protein S18 [K02963]
* rpsS (K5O09_14905): 30S ribosomal protein S19 [K02965]
* rpsT (K5O09_06005): 30S ribosomal protein S20 [K02968]
* rplA (K5O09_02195): 50S ribosomal protein L1 [K02863]
* rplB (K5O09_14910): 50S ribosomal protein L2 [K02886]
* rplC (K5O09_14925): 50S ribosomal protein L3 [K02906]
* rplD (K5O09_14920): 50S ribosomal protein L4 [K02926]
* rplE (K5O09_14865): 50S ribosomal protein L5 [K02931]
* rplF (K5O09_14850): 50S ribosomal protein L6 [K02933]
* rplI (K5O09_18290): 50S ribosomal protein L9 [K02939]
* rplJ (K5O09_14975): 50S ribosomal protein L10 [K02864]
* rplK (K5O09_02190): 50S ribosomal protein L11 [K02867]
* rplL (K5O09_14970): 50S ribosomal protein L7/L12 [K02935]
* rplM (K5O09_14750): 50S ribosomal protein L13 [K02871]
* rplN (K5O09_14875): 50S ribosomal protein L14 [K02874]
* rplO (K5O09_14830): 50S ribosomal protein L15 [K02876]
* rplP (K5O09_14890): 50S ribosomal protein L16 [K02878]
* rplQ (K5O09_14780): 50S ribosomal protein L17 [K02879]
* rplR (K5O09_14845): 50S ribosomal protein L18 [K02881]
* rplS (K5O09_11975): 50S ribosomal protein L19 [K02884]
* rplT (K5O09_11210): 50S ribosomal protein L20 [K02887]
* rplU (K5O09_05770): 50S ribosomal protein L21 [K02888]
* rplV (K5O09_14900): 50S ribosomal protein L22 [K02890]
* rplW (K5O09_14915): 50S ribosomal protein L23 [K02892]
* rplX (K5O09_14870): 50S ribosomal protein L24 [K02895]
* K5O09_03800: 50S ribosomal protein L25/general stress protein Ctc [K02897]
* rpmA (K5O09_05775): 50S ribosomal protein L27 [K02899]
* rpmB (K5O09_04730): 50S ribosomal protein L28 [K02902]
* rpmB (K5O09_05670): 50S ribosomal protein L28 [K02902]
* rpmC (K5O09_14885): 50S ribosomal protein L29 [K02904]
* rpmD (K5O09_14835): 50S ribosomal protein L30 [K02907]
* K5O09_04715: type B 50S ribosomal protein L31 [K02909]
* rpmE (K5O09_04875): 50S ribosomal protein L31 [K02909]
* rpmF (K5O09_04705): 50S ribosomal protein L32 [K02911]
* rpmF (K5O09_05715): 50S ribosomal protein L32 [K02911]
* rpmG (K5O09_02110): 50S ribosomal protein L33 [K02913]
* rpmG (K5O09_04725): 50S ribosomal protein L33 [K02913]
* rpmH (K5O09_18420): 50S ribosomal protein L34 [K02914]
* rpmI (K5O09_11215): 50S ribosomal protein L35 [K02916]
* ykgO (K5O09_04710): type B 50S ribosomal protein L36 [K02919]
* rpmJ (K5O09_14800): 50S ribosomal protein L36 [K02919]
